AGORA2 Streptococcus pneumoniae 6963 05: Glutathione metabolism
Organism: Streptococcus pneumoniae 6963 05
5 reactions and 3 genes.

reaction | equation | compartment | EC | gene rule | PMID
AMPTASECG: Alanyl Aminopeptidase (Cys-Gly) | L-cysteinylglycine + H2O => L-cysteine + Glycine | cytosol | 3.4.11.1, 3.4.11.2, 3.4.11.23, 3.4.13.-, 3.4.13.18 | SPAR124_RS08220 or SPAR124_RS04115 | -
GLUCYS: Gamma-Glutamylcysteine Synthetase | ATP + L-cysteine + L-glutamate => ADP + gamma-L-Glutamyl-L-cysteine + H+ + phosphate | cytosol | 6.3.2.2 | - | -
GTHS: Glutathione Synthetase | ATP + gamma-L-Glutamyl-L-cysteine + Glycine => ADP + Reduced glutathione + H+ + phosphate | cytosol | 6.3.2.3 | - | -
GTHRD: glutathione disulfide reductase | 2 Reduced glutathione + NADP+ <=> Oxidized glutathione + H+ + NADPH | cytosol | 1.8.1.7 | SPAR124_RS06785 | -
GGTA: Gamma-glutamyltransferase | L-cysteinylglycine + L-glutamate => Reduced glutathione + H2O | cytosol | 2.3.2.2 | - | -

Genes: SPAR124_RS08220, SPAR124_RS04115, SPAR124_RS06785